blankName (saracardoso/Metabolic_Models): Transport reactions (part 11 of 21)
Organism: Homo sapiens
4034 reactions and 586 genes.

- 3,4-dihydroxyphenylethyleneglycol [cytosol] <=> 3,4-dihydroxyphenylethyleneglycol [extracellular]. MAR08080, no gene assigned.
- norepinephrine sulfate [cytosol] => norepinephrine sulfate [extracellular]. MAR08095, no gene assigned.
- 4-nitrophenyl-sulfate [cytosol] => 4-nitrophenyl-sulfate [extracellular]. MAR08101, no gene assigned. Closed in the default model.
- 4-pyridoxate [cytosol] + ATP [cytosol] + H2O [cytosol] => 4-pyridoxate [extracellular] + ADP [cytosol] + H+ [cytosol] + Pi [cytosol]. MAR08103, no gene assigned.
- 5-alpha-dihydrotestosterone [cytosol] <=> 5-alpha-dihydrotestosterone [extracellular]. MAR08104, no gene assigned.
- gal-glcnac-gal-globoside [cytosol] => gal-glcnac-gal-globoside [extracellular]. MAR08154, no gene assigned. Closed in the default model.
- sialyl(1,3)-sialyl(2,6)-galactosylgloboside [cytosol] => sialyl(1,3)-sialyl(2,6)-galactosylgloboside [extracellular]. MAR08158, no gene assigned. Closed in the default model.
- sialyl(2,3)-sialyl(2,6)-galactosylgloboside [cytosol] => sialyl(2,3)-sialyl(2,6)-galactosylgloboside [extracellular]. MAR08161, no gene assigned. Closed in the default model.
- disialylgalactosylgloboside [cytosol] => disialylgalactosylgloboside [extracellular]. MAR08164, no gene assigned. Closed in the default model.
- digalactosylceramidesulfate [cytosol] => digalactosylceramidesulfate [extracellular]. MAR08214, no gene assigned. Closed in the default model.
- fucosyl-galactosylgloboside [cytosol] => fucosyl-galactosylgloboside [extracellular]. MAR08223, no gene assigned. Closed in the default model.
- acetyl-CoA [cytosol] => acetyl-CoA [Golgi apparatus]. MAR08225, encoded by SLC33A1. Closed in the default model.
- 9-O-acetylated-GD3 [cytosol] => 9-O-acetylated-GD3 [extracellular]. MAR08229, no gene assigned. Closed in the default model.
- 9-O-acetylated-GT3 [cytosol] => 9-O-acetylated-GT3 [extracellular]. MAR08231, no gene assigned. Closed in the default model.
- sphinganine-1-phosphate [cytosol] <=> sphinganine-1-phosphate [extracellular]. MAR08240, no gene assigned.
- sphingosylphosphorylcholine [cytosol] => sphingosylphosphorylcholine [extracellular]. MAR08247, no gene assigned. Closed in the default model.
- galgalgalthcrm heparan sulfate [cytosol] => galgalgalthcrm heparan sulfate [extracellular]. MAR08253, no gene assigned. Closed in the default model.
- fucacgalfucgalacglcgalgluside heparan sulfate [cytosol] => fucacgalfucgalacglcgalgluside heparan sulfate [extracellular]. MAR08266, no gene assigned. Closed in the default model.
- fucgalfucgalacglcgalgluside heparan sulfate [cytosol] => fucgalfucgalacglcgalgluside heparan sulfate [extracellular]. MAR08270, no gene assigned. Closed in the default model.
- glycolipid [cytosol] => glycolipid [extracellular]. MAR08273, no gene assigned. Closed in the default model.
- galfuc12gal14acglcgalgluside heparan sulfate [cytosol] => galfuc12gal14acglcgalgluside heparan sulfate [extracellular]. MAR08283, no gene assigned. Closed in the default model.
- type III A glycolipid [cytosol] => type III A glycolipid [extracellular]. MAR08290, no gene assigned. Closed in the default model.
- type IIIAb [cytosol] => type IIIAb [extracellular]. MAR08297, no gene assigned. Closed in the default model.
- galfucgalacglcgal14acglcgalgluside heparan sulfate [cytosol] => galfucgalacglcgal14acglcgalgluside heparan sulfate [extracellular]. MAR08300, no gene assigned. Closed in the default model.
- galgalfucfucgalacglcgalacglcgal14acglcgalgluside heparan sulfate [cytosol] => galgalfucfucgalacglcgalacglcgal14acglcgalgluside heparan sulfate [extracellular]. MAR08304, no gene assigned. Closed in the default model.
- fucfucfucgalacglc13galacglcgal14acglcgalgluside heparan sulfate [cytosol] <=> fucfucfucgalacglc13galacglcgal14acglcgalgluside heparan sulfate [extracellular]. MAR08311, no gene assigned.
- fucfuc132galacglcgal14acglcgalgluside heparan sulfate [cytosol] => fucfuc132galacglcgal14acglcgalgluside heparan sulfate [extracellular]. MAR08313, no gene assigned. Closed in the default model.
- fucfucfucgalacglcgal14acglcgalgluside heparan sulfate [cytosol] => fucfucfucgalacglcgal14acglcgalgluside heparan sulfate [extracellular]. MAR08315, no gene assigned. Closed in the default model.
- IV3Neu5Ac,III4Fuc-Lc4Cer [cytosol] <=> IV3Neu5Ac,III4Fuc-Lc4Cer [extracellular]. MAR08321, no gene assigned.
- lacto-N-fucopentaosyl-III-ceramide [cytosol] => lacto-N-fucopentaosyl-III-ceramide [extracellular]. MAR08324, no gene assigned. Closed in the default model.
- 3,8-LD1 [cytosol] => 3,8-LD1 [extracellular]. MAR08329, no gene assigned. Closed in the default model.
- III3Fuc-nLc6Cer [cytosol] => III3Fuc-nLc6Cer [extracellular]. MAR08336, no gene assigned. Closed in the default model.
- VI3NeuAc-nLc6Cer [cytosol] => VI3NeuAc-nLc6Cer [extracellular]. MAR08339, no gene assigned. Closed in the default model.
- L-arabinose [cytosol] <=> L-arabinose [extracellular]. MAR08340, no gene assigned.
- L-arabitol [cytosol] => L-arabitol [extracellular]. MAR08343, no gene assigned.
- chitin-component [cytosol] => chitin-component [extracellular]. MAR08374, no gene assigned. Closed in the default model.
- H2O2 [cytosol] <=> H2O2 [extracellular]. MAR08408, no gene assigned.
- 2,6-dimethylheptanoyl-carnitine [cytosol] => 2,6-dimethylheptanoyl-carnitine [extracellular]. MAR08420, no gene assigned. Closed in the default model.
- 1-alkyl-2-lysoglycerol-3-phosphocholine [cytosol] => 1-alkyl-2-lysoglycerol-3-phosphocholine [extracellular]. MAR08520, no gene assigned. Closed in the default model.
- tyramine-O-sulfate [cytosol] => tyramine-O-sulfate [extracellular]. MAR08536, no gene assigned. Closed in the default model.
- maltodecaose [cytosol] => maltodecaose [extracellular]. MAR08567, no gene assigned. Closed in the default model.
- maltose [cytosol] <=> maltose [extracellular]. MAR08586, encoded by SLC2A3.
- androsterone [cytosol] <=> androsterone [extracellular]. MAR08593, no gene assigned.
- limonene [cytosol] <=> limonene [extracellular]. MAR08595, no gene assigned.
- (-)-trans-carveol [cytosol] <=> (-)-trans-carveol [extracellular]. MAR08597, no gene assigned.
- perillyl alcohol [cytosol] => perillyl alcohol [extracellular]. MAR08599, no gene assigned. Closed in the default model.
- (+)-alpha-pinene [cytosol] => (+)-alpha-pinene [extracellular]. MAR08600, no gene assigned. Closed in the default model.
- alpha-pinene-oxide [cytosol] => alpha-pinene-oxide [extracellular]. MAR08602, no gene assigned. Closed in the default model.
- aquacob(III)alamin [extracellular] => aquacob(III)alamin [cytosol]. MAR08612, no gene assigned.
- cytosine [cytosol] <=> cytosine [extracellular]. MAR08636, encoded by SLC29A2.
- cortisol [cytosol] <=> cortisol [extracellular]. MAR08678, no gene assigned.
- corticosterone [cytosol] <=> corticosterone [extracellular]. MAR08679, no gene assigned.
- 3-mercaptolactate-cysteine-disulfide [cytosol] => 3-mercaptolactate-cysteine-disulfide [extracellular]. MAR08686, no gene assigned. Closed in the default model.
- beta-carotene [cytosol] <=> beta-carotene [extracellular]. MAR08696, no gene assigned.
- dopamine-3-O-sulfate [cytosol] => dopamine-3-O-sulfate [extracellular]. MAR08723, no gene assigned.
- 3 Na+ [extracellular] + selenate [extracellular] => 3 Na+ [cytosol] + selenate [cytosol]. MAR08732, encoded by SLC13A1. Closed in the default model.
- D-tagatose [extracellular] => D-tagatose [cytosol]. MAR08760, no gene assigned. Closed in the default model.
- phenylacetylglutamine [cytosol] <=> phenylacetylglutamine [extracellular]. MAR08797, no gene assigned.
- dehydroascorbic acid [cytosol] => dehydroascorbic acid [extracellular]. MAR08846, encoded by SLC2A3 or SLC2A1 or SLC2A4. Closed in the default model.
- 3,5,3-triiodothyronine-4-sulfate [cytosol] => 3,5,3-triiodothyronine-4-sulfate [extracellular]. MAR08849, no gene assigned. Closed in the default model.
- ATP [cytosol] + H2O [cytosol] + testosterone glucuronide [cytosol] => ADP [cytosol] + H+ [cytosol] + Pi [cytosol] + testosterone glucuronide [extracellular]. MAR08850, encoded by ABCC1. Closed in the default model.
- testosterone [cytosol] <=> testosterone [extracellular]. MAR08852, no gene assigned.
- 3 Na+ [extracellular] + thiosulfate [extracellular] => 3 Na+ [cytosol] + thiosulfate [cytosol]. MAR08853, encoded by SLC13A1. Closed in the default model.
- thromboxane A2 [cytosol] <=> thromboxane A2 [extracellular]. MAR08854, no gene assigned.
- 12-hydroxydodecanoic acid [cytosol] <=> 12-hydroxydodecanoic acid [extracellular]. MAR08863, no gene assigned.
- 14-hydroxytetradecanoic acid [cytosol] => 14-hydroxytetradecanoic acid [extracellular]. MAR08864, no gene assigned. Closed in the default model.
- 16-hydroxyhexadecanoic acid [cytosol] => 16-hydroxyhexadecanoic acid [extracellular]. MAR08865, no gene assigned. Closed in the default model.
- 19-hydroxytestosterone [cytosol] => 19-hydroxytestosterone [extracellular]. MAR08866, no gene assigned. Closed in the default model.
- aflatoxin B1-exo-8,9-epoxide [cytosol] => aflatoxin B1-exo-8,9-epoxide [extracellular]. MAR08869, no gene assigned. Closed in the default model.
- estradiol-17beta [cytosol] <=> estradiol-17beta [extracellular]. MAR08870, no gene assigned.
- IV3NeuAc,III3Fuc-nLc4Cer [cytosol] => IV3NeuAc,III3Fuc-nLc4Cer [extracellular]. MAR08873, no gene assigned. Closed in the default model.
- globoside [cytosol] <=> globoside [extracellular]. MAR08878, no gene assigned.
- GD1beta [cytosol] => GD1beta [extracellular]. MAR08881, no gene assigned. Closed in the default model.
- GD1c [cytosol] <=> GD1c [extracellular]. MAR08883, no gene assigned.
- betaine [extracellular] + 2 Na+ [extracellular] => betaine [cytosol] + 2 Na+ [cytosol]. MAR08889, encoded by SLC6A12. Closed in the default model.
- ATP [cytosol] + H2O [cytosol] + K+ [extracellular] => ADP [cytosol] + H+ [cytosol] + K+ [cytosol] + Pi [cytosol]. MAR08892 (EC 3.6.3.10), encoded by (ATP4A and ATP4B) or (ATP12A and ATP4B). Closed in the default model.
- glycerate [cytosol] => glycerate [extracellular]. MAR08893, no gene assigned.
- GP1calpha [cytosol] <=> GP1calpha [extracellular]. MAR08896, no gene assigned.
- GP1c [cytosol] => GP1c [extracellular]. MAR08898, no gene assigned. Closed in the default model.
- GQ1balpha [cytosol] <=> GQ1balpha [extracellular]. MAR08899, no gene assigned.
- GQ1b [cytosol] <=> GQ1b [extracellular]. MAR08901, no gene assigned.
- GT1a [cytosol] => GT1a [extracellular]. MAR08903, no gene assigned. Closed in the default model.
- 4-hydroxy-17beta-estradiol [cytosol] => 4-hydroxy-17beta-estradiol [extracellular]. MAR08905, no gene assigned. Closed in the default model.
- 4-hydroxyphenylacetate [cytosol] <=> 4-hydroxyphenylacetate [extracellular]. MAR08907, no gene assigned.
- lactose [Golgi apparatus] => lactose [cytosol]. MAR08913, no gene assigned. Closed in the default model.
- lactose [cytosol] => lactose [lysosome]. MAR08763, no gene assigned. Closed in the default model.
- Na+ [extracellular] + NH3 [cytosol] => Na+ [cytosol] + NH3 [extracellular]. MAR08925, encoded by SLC9A3 or SLC9A1 or SLC9A2. Closed in the default model.
- (1R,2S)-naphthalene 1,2-oxide [cytosol] => (1R,2S)-naphthalene 1,2-oxide [extracellular]. MAR08927, no gene assigned. Closed in the default model.
- progesterone [cytosol] <=> progesterone [extracellular]. MAR08931, no gene assigned.
- XTP [cytosol] <=> XTP [extracellular]. MAR09173, no gene assigned.
- itaconate [cytosol] => itaconate [extracellular]. MAR09175, no gene assigned. Closed in the default model.
- estriol [cytosol] <=> estriol [extracellular]. MAR09176, no gene assigned.
- D-arginine [cytosol] <=> D-arginine [extracellular]. MAR09182, no gene assigned.
- ADP-glucose [cytosol] <=> ADP-glucose [extracellular]. MAR09183, no gene assigned.
- ADP-mannose [cytosol] <=> ADP-mannose [extracellular]. MAR09184, no gene assigned.
- D-ribulose [cytosol] => D-ribulose [extracellular]. MAR09185, no gene assigned. Closed in the default model.
- glucose-1,6-bisphosphate [cytosol] <=> glucose-1,6-bisphosphate [extracellular]. MAR09187, no gene assigned.
- hyodeoxycholate [cytosol] => hyodeoxycholate [extracellular]. MAR09188, no gene assigned. Closed in the default model.
- glycodeoxycholate [cytosol] => glycodeoxycholate [extracellular]. MAR09189, no gene assigned. Closed in the default model.
- adrenaline [cytosol] => adrenaline [extracellular]. MAR09192, encoded by SLC22A2 or SLC29A4 or SLC22A1. Closed in the default model.
- agmatine [cytosol] => agmatine [extracellular]. MAR09193, encoded by SLC22A2. Closed in the default model.
- lipoic acid [extracellular] + 2 Na+ [extracellular] => lipoic acid [cytosol] + 2 Na+ [cytosol]. MAR09608, encoded by SLC5A6. Closed in the default model.
- Na+ [extracellular] + succinate [extracellular] => Na+ [cytosol] + succinate [cytosol]. MAR09610, encoded by SLC13A2. Closed in the default model.
- L-iduronic acid [cytosol] => L-iduronic acid [extracellular]. MAR09636, no gene assigned.
- 4-aminobutanal [cytosol] => 4-aminobutanal [extracellular]. MAR09638, no gene assigned. Closed in the default model.
- alloxan [cytosol] => alloxan [extracellular]. MAR09639, no gene assigned. Closed in the default model.
- sphingosine [cytosol] <=> sphingosine [extracellular]. MAR09641, no gene assigned.
- ADP-ribose-2-phosphate [cytosol] => ADP-ribose-2-phosphate [extracellular]. MAR09642, no gene assigned. Closed in the default model.
- G00040 [cytosol] => G00040 [extracellular]. MAR09643, no gene assigned. Closed in the default model.
- G00079 [cytosol] => G00079 [extracellular]. MAR09644, no gene assigned. Closed in the default model.
- G00082 [cytosol] => G00082 [extracellular]. MAR09645, no gene assigned. Closed in the default model.
- V3(NeuAc)2-Gb5Cer [cytosol] => V3(NeuAc)2-Gb5Cer [extracellular]. MAR09647, no gene assigned. Closed in the default model.
- G00086 [cytosol] => G00086 [extracellular]. MAR09651, no gene assigned. Closed in the default model.
- homovanillate [cytosol] => homovanillate [extracellular]. MAR09652, no gene assigned.
- 4-hydroxyretinoic acid [cytosol] => 4-hydroxyretinoic acid [extracellular]. MAR09656, no gene assigned. Closed in the default model.
- 3-deoxy-D-glycero-D-galacto-2-nonulosonic acid [cytosol] => 3-deoxy-D-glycero-D-galacto-2-nonulosonic acid [extracellular]. MAR09657, no gene assigned. Closed in the default model.
- eumelanin [cytosol] => eumelanin [extracellular]. MAR09659, no gene assigned. Closed in the default model.
- dolichol [cytosol] => dolichol [extracellular]. MAR09720, no gene assigned. Closed in the default model.
- glycogen [cytosol] <=> glycogen [extracellular]. MAR09728, no gene assigned.
- D-glucitol [cytosol] <=> D-glucitol [extracellular]. MAR04312, encoded by ARCN1 or COPE or COPA or COPB1 or COPG2 or COPG1 or COPB2.
- creatine-phosphate [mitochondria] => creatine-phosphate [cytosol]. MAR08430, no gene assigned. Closed in the default model.
- creatine-phosphate [cytosol] <=> creatine-phosphate [extracellular]. Transport of Creatine Phosphate, Extracellular (Assumed Diffusion), no gene assigned.
- (S)-3-sulfolactate [mitochondria] => (S)-3-sulfolactate [cytosol]. MAR08070, no gene assigned.
- (S)-3-sulfolactate [cytosol] => (S)-3-sulfolactate [extracellular]. MAR08071, no gene assigned.
- SAM [cytosol] => SAM [mitochondria]. MAR09015, encoded by SLC25A26. PMID 14674884.
- CDP [cytosol] => CDP [mitochondria]. MAR09019, no gene assigned. Closed in the default model.
- pentanoyl-CoA [cytosol] <=> pentanoyl-CoA [mitochondria]. MAR00166, no gene assigned.
- heptanoyl-CoA [cytosol] => heptanoyl-CoA [mitochondria]. MAR00172, no gene assigned. Closed in the default model.
- octanoyl-CoA [cytosol] <=> octanoyl-CoA [mitochondria]. MAR00175, no gene assigned.
- nonanoyl-CoA [cytosol] => nonanoyl-CoA [mitochondria]. MAR00178, no gene assigned. Closed in the default model.
- decanoyl-CoA [cytosol] <=> decanoyl-CoA [mitochondria]. MAR00182, no gene assigned.
- undecanoyl-CoA [cytosol] => undecanoyl-CoA [mitochondria]. MAR00185, no gene assigned. Closed in the default model.
- acyl-CoA pool [cytosol] => acyl-CoA pool [mitochondria]. MAR00578, no gene assigned. PMID 1550861.
- CL pool [cytosol] => CL pool [mitochondria]. MAR00587, no gene assigned. Closed in the default model.
- 5(S)-HPETE [cytosol] <=> 5(S)-HPETE [mitochondria]. MAR00962, no gene assigned.
- 5-oxo-6-trans-LTB4 [cytosol] <=> 5-oxo-6-trans-LTB4 [mitochondria]. MAR01145, no gene assigned.
- 3-oxo-10(R)-hydroxy-octadeca-(6E,8E,12Z)-trienoate [cytosol] <=> 3-oxo-10(R)-hydroxy-octadeca-(6E,8E,12Z)-trienoate [mitochondria]. MAR01173, no gene assigned.
- 5-oxo-(6E)-12-epi-LTB4 [cytosol] <=> 5-oxo-(6E)-12-epi-LTB4 [mitochondria]. MAR01187, no gene assigned.
- 3-oxo-10(S)-hydroxy-octadeca-(6E,8E,12Z)-trienoate [cytosol] <=> 3-oxo-10(S)-hydroxy-octadeca-(6E,8E,12Z)-trienoate [mitochondria]. MAR01215, no gene assigned.
- 20-COOH-10,11-dihydro-LTB4 [cytosol] <=> 20-COOH-10,11-dihydro-LTB4 [mitochondria]. MAR01243, no gene assigned.
- 10,11-dihydro-LTB4-CoA [cytosol] => 10,11-dihydro-LTB4-CoA [mitochondria]. MAR01267, no gene assigned.
- 10,11-dihydro-12-epi-LTB4 [cytosol] => 10,11-dihydro-12-epi-LTB4 [mitochondria]. MAR01284, no gene assigned. Closed in the default model.
- HMG-CoA [cytosol] <=> HMG-CoA [mitochondria]. MAR01572, no gene assigned.
- 5beta-cholestan-3alpha,7alpha,12alpha-triol [cytosol] => 5beta-cholestan-3alpha,7alpha,12alpha-triol [mitochondria]. MAR01602, no gene assigned. PMID 12543708. Closed in the default model.
- cholesterol-STAR [cytosol] => cholesterol-STAR [mitochondria]. MAR01925, no gene assigned. Closed in the default model.
- isocaproic-aldehyde [mitochondria] => isocaproic-aldehyde [cytosol]. MAR01930, no gene assigned.
- isocaproic-aldehyde [cytosol] <=> isocaproic-aldehyde [extracellular]. MAR08100, no gene assigned.
- pregnenolone [cytosol] <=> pregnenolone [mitochondria]. MAR01936, no gene assigned.
- 11-deoxycortisol [cytosol] => 11-deoxycortisol [mitochondria]. MAR01994, no gene assigned. PMID 15583024. Closed in the default model.
- cortisol [cytosol] <=> cortisol [mitochondria]. MAR01997, no gene assigned.
- 11-deoxycorticosterone [cytosol] => 11-deoxycorticosterone [mitochondria]. MAR02008, no gene assigned. PMID 15583024.
- aldosterone [mitochondria] => aldosterone [cytosol]. MAR02012, no gene assigned.
- aldosterone [cytosol] <=> aldosterone [extracellular]. MAR02013, no gene assigned.
- estrone-2,3-quinone [cytosol] => estrone-2,3-quinone [mitochondria]. MAR02065, no gene assigned. Closed in the default model.
- estrone-3,4-quinone [cytosol] => estrone-3,4-quinone [mitochondria]. MAR02080, no gene assigned. Closed in the default model.
- 17beta-estradiol-3,4-quinone [cytosol] + H+ [inner mitochondria] => 17beta-estradiol-3,4-quinone [mitochondria] + H+ [mitochondria]. MAR02094, no gene assigned. Closed in the default model.
- 17beta-estradiol-2,3-quinone [cytosol] => 17beta-estradiol-2,3-quinone [mitochondria]. MAR02105, no gene assigned. Closed in the default model.
- 2-methyl-3-oxopropanoate [cytosol] => 2-methyl-3-oxopropanoate [mitochondria]. MAR03762, no gene assigned. Closed in the default model.
- methylmalonate [cytosol] <=> methylmalonate [mitochondria]. MAR03789, no gene assigned.
- L-glutamate 5-semialdehyde [cytosol] => L-glutamate 5-semialdehyde [mitochondria]. MAR03818, no gene assigned. Closed in the default model.
- H2O2 [cytosol] => H2O2 [mitochondria]. MAR03946, no gene assigned. Closed in the default model.
- aminoacetone [mitochondria] => aminoacetone [cytosol]. MAR03954, no gene assigned.
- aminoacetone [extracellular] <=> aminoacetone [cytosol]. Assumed Passive Diffusion into Extracellular Space, no gene assigned.
- thiamin-PP [cytosol] + H+ [inner mitochondria] => H+ [mitochondria] + thiamin-PP [mitochondria]. MAR04205, no gene assigned. Closed in the default model.
- nicotinamide D-ribonucleotide [cytosol] => nicotinamide D-ribonucleotide [mitochondria]. MAR04266, no gene assigned. Closed in the default model.
- phenylacetaldehyde [cytosol] + H+ [inner mitochondria] => H+ [mitochondria] + phenylacetaldehyde [mitochondria]. MAR04684, no gene assigned. Closed in the default model.
- pantetheine [cytosol] => pantetheine [mitochondria]. MAR04720, no gene assigned. Closed in the default model.
- N-pantothenoylcysteine [cytosol] <=> N-pantothenoylcysteine [mitochondria]. MAR04729, no gene assigned.
- 2-aminoadipate 6-semialdehyde [cytosol] + L-2-aminoadipate [mitochondria] => 2-aminoadipate 6-semialdehyde [mitochondria] + L-2-aminoadipate [cytosol]. MAR04738, no gene assigned. Closed in the default model.
- protoporphyrinogen IX [cytosol] => protoporphyrinogen IX [mitochondria]. MAR04754, encoded by ABCB6. Closed in the default model.
- protoporphyrin [cytosol] => protoporphyrin [mitochondria]. MAR04756, encoded by ABCB6. Closed in the default model.
- heme [cytosol] <=> heme [mitochondria]. MAR04760, encoded by ABCB6. PMID 17785948.
- GDP [cytosol] + GTP [mitochondria] => GDP [mitochondria] + GTP [cytosol]. MAR04843, encoded by ALDH3A1 or ALDH3B2 or ALDH1A3. PMID 11078702. Closed in the default model.
- dUMP [mitochondria] => dUMP [cytosol]. MAR04850, no gene assigned. PMID 12657464, 14519855, 16194150. Closed in the default model.
- dUMP [cytosol] <=> dUMP [nucleus]. MAR07859, no gene assigned.
- malonate [cytosol] + Pi [mitochondria] => malonate [mitochondria] + Pi [cytosol]. MAR04870, encoded by SLC25A10. PMID 14598172, 10585886, 4424886, 4441366, 5099217, 8329439. Closed in the default model.
- malonate [cytosol] + sulfate [mitochondria] => malonate [mitochondria] + sulfate [cytosol]. MAR04871, encoded by SLC25A10. PMID 14598172, 10585886, 4424886, 4441366, 5099217, 8329439. Closed in the default model.
- malonate [cytosol] + sulfite [mitochondria] => malonate [mitochondria] + sulfite [cytosol]. MAR04872, encoded by SLC25A10. PMID 14598172, 10585886, 4424886, 4441366, 5099217, 8329439. Closed in the default model.
- NH3 [cytosol] => NH3 [mitochondria]. MAR04874, no gene assigned. PMID 3888072. Closed in the default model.
- H2O [cytosol] <=> H2O [mitochondria]. MAR04888, encoded by AQP8. PMID 3888072, 4684694.
- O2 [cytosol] <=> O2 [mitochondria]. MAR04898, no gene assigned.
- ATP [cytosol] + Pi [mitochondria] => ATP [mitochondria] + Pi [cytosol]. MAR04905, no gene assigned. PMID 8132483.
- CoA [cytosol] <=> CoA [mitochondria]. MAR04914, encoded by SLC25A16 or SLC25A42. PMID 14598172, 19429682.
- CO2 [cytosol] <=> CO2 [mitochondria]. MAR04922, no gene assigned. PMID 3888072, 911815.
- urea [cytosol] => urea [mitochondria]. MAR04951, encoded by AQP9. PMID 10505683, 10747366, 11546670, 12571750, 12856182, 8514890, 9124577. Closed in the default model.
- thymine [cytosol] => thymine [mitochondria]. MAR04979, no gene assigned. PMID 12838422, 168203, 3728675, 8438778, 12006583, 14747464, 16595656, 17187757, 17279066, 6778226, 7479738, 7419607, 1260500. Closed in the default model.
- dGMP [mitochondria] => dGMP [cytosol]. MAR04998, no gene assigned. Closed in the default model.
- dihydrothymine [mitochondria] => dihydrothymine [cytosol]. MAR05014, no gene assigned. PMID 1260500. Closed in the default model.
- dihydrothymine [cytosol] + Na+ [cytosol] => Na+ [extracellular] + dihydrothymine [extracellular]. Transport of 5, 6-Dihydrothymine, Sodium Symport (EC 3.1.1.4), no gene assigned. Closed in the default model.
- dihydrothymine [cytosol] => dihydrothymine [extracellular]. Transport of 5, 6-Dihydrothymine, Diffusion (EC 3.1.1.4), no gene assigned. Closed in the default model.
- NH4+ [cytosol] => NH4+ [mitochondria]. MAR05022, encoded by RHAG or RHBG or RHCG. Closed in the default model.
- guanosine [mitochondria] => guanosine [cytosol]. MAR05036, encoded by SLC29A1. PMID 12838422, 12006583, 14747464, 16595656, 17187757, 17279066, 7479738.
- guanosine [cytosol] => guanosine [extracellular]. MAR05037, encoded by SLC29A1 or SLC29A2. PMID 12838422, 12006583, 14747464, 16595656, 17187757, 17279066, 7479738. Closed in the default model.
- guanosine [extracellular] + Na+ [extracellular] => guanosine [cytosol] + Na+ [cytosol]. MAR05129, encoded by SLC28A2 or SLC28A3. PMID 12856181, 10772724. Closed in the default model.
- guanosine [cytosol] => guanosine [lysosome]. MAR07729, encoded by SLC29A3. Closed in the default model.
- guanosine [extracellular] + H+ [extracellular] <=> guanosine [cytosol] + H+ [cytosol]. Guanosine Transport in via Proton Symport Reversible, encoded by SLC28A3.
- guanosine [extracellular] + 2 Na+ [extracellular] => guanosine [cytosol] + 2 Na+ [cytosol]. MAR06360, encoded by SLC28A3. PMID 12856181. Closed in the default model.
- Pi [cytosol] + H+ [inner mitochondria] => H+ [mitochondria] + Pi [mitochondria]. MAR05043, encoded by SLC25A3. PMID 14598172, 18406340, 2670944, 8132483.
- mitoApo-[ACP] [cytosol] => mitoApo-[ACP] [mitochondria]. MAR05222, no gene assigned. Closed in the default model.
- STAR [mitochondria] => STAR [cytosol]. MAR05225, no gene assigned. Closed in the default model.
- STAR [cytosol] => STAR [lysosome]. MAR05224, no gene assigned. Closed in the default model.
- dTMP [cytosol] <=> dTMP [mitochondria]. MAR05304, no gene assigned. PMID 17124168.
- propanoyl-CoA [cytosol] => propanoyl-CoA [mitochondria]. MAR05361, no gene assigned. Closed in the default model.
- ADP [cytosol] + ATP [mitochondria] <=> ADP [mitochondria] + ATP [cytosol]. MAR06328, encoded by SLC25A5 or SLC25A4 or SLC25A6. PMID 1459, 18406340, 8132483, 14598172.
- ATP [mitochondria] + dATP [cytosol] => ATP [cytosol] + dATP [mitochondria]. MAR06338, encoded by SLC25A19. PMID 14598172.
- ATP [mitochondria] + dGTP [cytosol] => ATP [cytosol] + dGTP [mitochondria]. MAR06339, encoded by SLC25A19. PMID 14598172.
- ATP [mitochondria] + dUTP [cytosol] => ATP [cytosol] + dUTP [mitochondria]. MAR06340, encoded by SLC25A19. PMID 14598172.
- ADP [mitochondria] + dATP [cytosol] => ADP [cytosol] + dATP [mitochondria]. MAR06341, encoded by SLC25A19. PMID 14598172.
- ADP [mitochondria] + dGTP [cytosol] => ADP [cytosol] + dGTP [mitochondria]. MAR06342, encoded by SLC25A19. PMID 14598172.
- ADP [mitochondria] + dUTP [cytosol] => ADP [cytosol] + dUTP [mitochondria]. MAR06343, encoded by SLC25A19. PMID 14598172.
- 3-carboxy-alpha-chromanol [cytosol] <=> 3-carboxy-alpha-chromanol [mitochondria]. MAR06438, no gene assigned.
- gamma-carboxyethyl-hydroxychroman [mitochondria] => gamma-carboxyethyl-hydroxychroman [cytosol]. MAR06454, no gene assigned.
- 13-carboxy-gamma-tocopherol [cytosol] => 13-carboxy-gamma-tocopherol [mitochondria]. MAR06469, no gene assigned.
- FAD [mitochondria] + FADH2 [cytosol] => FAD [cytosol] + FADH2 [mitochondria]. MAR06513, no gene assigned. Closed in the default model.
- hydrogen-cyanide [cytosol] <=> hydrogen-cyanide [mitochondria]. MAR06517, no gene assigned.
- 4-hydroxybenzoate [cytosol] <=> 4-hydroxybenzoate [mitochondria]. MAR06890, no gene assigned.
- all-trans-decaprenyl-diphosphate [cytosol] <=> all-trans-decaprenyl-diphosphate [mitochondria]. MAR06902, no gene assigned.
- H+ [cytosol] => H+ [mitochondria]. MAR07638, encoded by SLC25A14 or UCP1 or SLC25A27 or UCP3 or UCP2. Closed in the default model.
- glyoxalate [cytosol] => glyoxalate [mitochondria]. MAR07708, no gene assigned. Closed in the default model.
- succinyl-CoA [cytosol] + H+ [inner mitochondria] => H+ [mitochondria] + succinyl-CoA [mitochondria]. MAR07757, encoded by DBI.
- SAH [cytosol] + SAM [mitochondria] <=> SAH [mitochondria] + SAM [cytosol]. MAR07769, encoded by SLC25A26. PMID 14674884.
- ATP [mitochondria] + dTTP [cytosol] => ATP [cytosol] + dTTP [mitochondria]. MAR07833, encoded by SLC25A19.
- ADP [mitochondria] + dTTP [cytosol] => ADP [cytosol] + dTTP [mitochondria]. MAR07834, encoded by SLC25A19.
- ADP [mitochondria] + dCTP [cytosol] => ADP [cytosol] + dCTP [mitochondria]. MAR07845, encoded by SLC25A19.
- ATP [mitochondria] + dCTP [cytosol] => ATP [cytosol] + dCTP [mitochondria]. MAR07846, encoded by SLC25A19.
- 10-formyl-THF-glu(5) [mitochondria] => 10-formyl-THF-glu(5) [cytosol]. MAR07914, no gene assigned. Closed in the default model.
- 10-formyl-THF-glu(5) [cytosol] => 10-formyl-THF-glu(5) [lysosome]. MAR07915, no gene assigned. Closed in the default model.
- 10-formyl-THF-glu(6) [mitochondria] => 10-formyl-THF-glu(6) [cytosol]. MAR07917, no gene assigned. Closed in the default model.
- 10-formyl-THF-glu(6) [cytosol] => 10-formyl-THF-glu(6) [lysosome]. MAR07918, no gene assigned. Closed in the default model.
- 10-formyl-THF-glu(7) [mitochondria] => 10-formyl-THF-glu(7) [cytosol]. MAR07923, no gene assigned. Closed in the default model.
- 10-formyl-THF-glu(7) [cytosol] => 10-formyl-THF-glu(7) [lysosome]. MAR07924, no gene assigned.
- vitamin D2 [cytosol] <=> vitamin D2 [mitochondria]. MAR07995, no gene assigned.
- 25-hydroxyvitamin D2 [cytosol] <=> 25-hydroxyvitamin D2 [mitochondria]. MAR07998, no gene assigned.
- (24R)-24,25-dihydroxycalciol [mitochondria] => (24R)-24,25-dihydroxycalciol [cytosol]. MAR08000, no gene assigned. Closed in the default model.
- (24R)-24,25-dihydroxycalciol [cytosol] => (24R)-24,25-dihydroxycalciol [extracellular]. MAR08007, no gene assigned. Closed in the default model.
- 24R,25-dihyoxyvitamin D2 [mitochondria] => 24R,25-dihyoxyvitamin D2 [cytosol]. MAR08001, no gene assigned.
- 24R,25-dihyoxyvitamin D2 [cytosol] => 24R,25-dihyoxyvitamin D2 [extracellular]. MAR08002, no gene assigned.
- calcidiol [cytosol] <=> calcidiol [mitochondria]. MAR08009, no gene assigned.
- L-3-amino-isobutanoate [mitochondria] => L-3-amino-isobutanoate [cytosol]. MAR08089, encoded by ABAT.
- L-3-amino-isobutanoate [cytosol] => L-3-amino-isobutanoate [extracellular]. MAR08090, no gene assigned. Closed in the default model.
- L-3-amino-isobutanoate [extracellular] + 2 Na+ [extracellular] => L-3-amino-isobutanoate [cytosol] + 2 Na+ [cytosol]. 3-Amino-Isobutyrate Transport, Sodium Symport, no gene assigned. PMID 21501141, 15058382, 18195088. Closed in the default model.
- H+ [extracellular] + L-3-amino-isobutanoate [extracellular] <=> H+ [cytosol] + L-3-amino-isobutanoate [cytosol]. 3-Amino-Isobutyrate Transport, Proton Symport, no gene assigned. PMID 21501141, 15058382, 18195088.
- pentaglutamyl-folate(THF) [mitochondria] => pentaglutamyl-folate(THF) [cytosol]. MAR08120, no gene assigned. Closed in the default model.
- pentaglutamyl-folate(THF) [cytosol] => pentaglutamyl-folate(THF) [lysosome]. MAR08119, no gene assigned. Closed in the default model.
- hexaglutamyl-folate(DHF) [mitochondria] => hexaglutamyl-folate(DHF) [cytosol]. MAR08122, no gene assigned. Closed in the default model.
- hexaglutamyl-folate(DHF) [cytosol] => hexaglutamyl-folate(DHF) [lysosome]. MAR08121, no gene assigned. Closed in the default model.
- hexaglutamyl-folate(THF) [mitochondria] => hexaglutamyl-folate(THF) [cytosol]. MAR08124, no gene assigned. Closed in the default model.
- hexaglutamyl-folate(THF) [cytosol] => hexaglutamyl-folate(THF) [lysosome]. MAR08123, no gene assigned. Closed in the default model.
- heptaglutamyl-folate(DHF) [mitochondria] => heptaglutamyl-folate(DHF) [cytosol]. MAR08126, no gene assigned. Closed in the default model.
- heptaglutamyl-folate(DHF) [cytosol] => heptaglutamyl-folate(DHF) [lysosome]. MAR08125, no gene assigned.
- heptaglutamyl-folate(THF) [mitochondria] => heptaglutamyl-folate(THF) [cytosol]. MAR08128, no gene assigned.
- heptaglutamyl-folate(THF) [cytosol] => heptaglutamyl-folate(THF) [lysosome]. MAR08127, no gene assigned.
- acetaldehyde [cytosol] => acetaldehyde [mitochondria]. MAR08356, no gene assigned. Closed in the default model.
- O2- [cytosol] => O2- [mitochondria]. MAR08411, no gene assigned. Closed in the default model.
- lactaldehyde [cytosol] => lactaldehyde [mitochondria]. MAR08505, no gene assigned. Closed in the default model.
- (R)-S-lactoylglutathione [cytosol] => (R)-S-lactoylglutathione [mitochondria]. MAR08510, no gene assigned. Closed in the default model.
- indole-3-acetaldehyde [cytosol] => indole-3-acetaldehyde [mitochondria]. MAR08562, no gene assigned. Closed in the default model.
- cob(II)alamin [cytosol] => cob(II)alamin [mitochondria]. MAR08614, encoded by MMAA.
- N-acetyl-L-aspartate [mitochondria] => N-acetyl-L-aspartate [cytosol]. MAR08627, no gene assigned. Closed in the default model.
- 3 Na+ [cytosol] + N-acetyl-L-aspartate [cytosol] => 3 Na+ [extracellular] + N-acetyl-L-aspartate [extracellular]. Transport of N-Acetyl-L-Aspartate, no gene assigned. PMID 15836629. Closed in the default model.
- corticosterone [cytosol] => corticosterone [mitochondria]. MAR08680, no gene assigned. Closed in the default model.
- hydroxypyruvate [cytosol] => hydroxypyruvate [mitochondria]. MAR08776, no gene assigned. Closed in the default model.
- thiocyanate [mitochondria] => thiocyanate [cytosol]. MAR08848, no gene assigned.
- thiocyanate [cytosol] <=> thiocyanate [extracellular]. MAR06514, no gene assigned.
- itaconate [cytosol] => itaconate [mitochondria]. MAR09174, no gene assigned. Closed in the default model.
- agmatine [cytosol] => agmatine [mitochondria]. MAR09194, no gene assigned. Closed in the default model.
- glycolate [mitochondria] <=> glycolate [cytosol]. MAR09675, no gene assigned.
- glycolate [cytosol] => glycolate [peroxisome]. MAR07705, no gene assigned. Closed in the default model.
- glycolate [cytosol] <=> glycolate [extracellular]. Diffusion of Glycolate, no gene assigned.
- indoleacetate [mitochondria] => indoleacetate [cytosol]. MAR09676, no gene assigned. Closed in the default model.
- indoleacetate [cytosol] <=> indoleacetate [extracellular]. Transport of Indole-3-Acetate, no gene assigned.
- L-1-pyrroline-3-hydroxy-5-carboxylate [mitochondria] => L-1-pyrroline-3-hydroxy-5-carboxylate [cytosol]. MAR09677, no gene assigned. Closed in the default model.
- 20-COOH-LTB4 [cytosol] => 20-COOH-LTB4 [peroxisome]. MAR01135, no gene assigned. Closed in the default model.
- 5-oxo-6-trans-LTB4 [cytosol] <=> 5-oxo-6-trans-LTB4 [peroxisome]. MAR01144, no gene assigned.
- 3-oxo-10(R)-hydroxy-octadeca-(6E,8E,12Z)-trienoate [cytosol] <=> 3-oxo-10(R)-hydroxy-octadeca-(6E,8E,12Z)-trienoate [peroxisome]. MAR01172, no gene assigned.
- 5-oxo-(6E)-12-epi-LTB4 [cytosol] <=> 5-oxo-(6E)-12-epi-LTB4 [peroxisome]. MAR01188, no gene assigned.
- 3-oxo-10(S)-hydroxy-octadeca-(6E,8E,12Z)-trienoate [cytosol] <=> 3-oxo-10(S)-hydroxy-octadeca-(6E,8E,12Z)-trienoate [peroxisome]. MAR01214, no gene assigned.
- 20-COOH-10,11-dihydro-LTB4 [cytosol] <=> 20-COOH-10,11-dihydro-LTB4 [peroxisome]. MAR01242, no gene assigned.
- 10,11-dihydro-LTB4-CoA [cytosol] => 10,11-dihydro-LTB4-CoA [peroxisome]. MAR01268, no gene assigned.
- 10,11-dihydro-12-epi-LTB4 [cytosol] <=> 10,11-dihydro-12-epi-LTB4 [peroxisome]. MAR01283, no gene assigned.
- (R)-mevalonate [cytosol] <=> (R)-mevalonate [peroxisome]. MAR01443, encoded by SLC16A1. PMID 17180682.
- estrone-2,3-quinone [cytosol] => estrone-2,3-quinone [peroxisome]. MAR02067, no gene assigned. Closed in the default model.
- estrone-3,4-quinone [cytosol] => estrone-3,4-quinone [peroxisome]. MAR02082, no gene assigned. Closed in the default model.
- 17beta-estradiol-3,4-quinone [cytosol] => 17beta-estradiol-3,4-quinone [peroxisome]. MAR02093, no gene assigned. Closed in the default model.
- 17beta-estradiol-2,3-quinone [cytosol] => 17beta-estradiol-2,3-quinone [peroxisome]. MAR02104, no gene assigned. Closed in the default model.
- (6Z,9Z,12Z,15Z,18Z)-tetracosapentaenoyl-CoA [cytosol] <=> (6Z,9Z,12Z,15Z,18Z)-tetracosapentaenoyl-CoA [peroxisome]. MAR02407, encoded by ABCD1.
- (6Z,9Z,12Z,15Z,18Z,21Z)-tetracosahexaenoyl-CoA [cytosol] <=> (6Z,9Z,12Z,15Z,18Z,21Z)-tetracosahexaenoyl-CoA [peroxisome]. MAR02509, encoded by ABCD1.
- 5-oxo-EPE [cytosol] <=> 5-oxo-EPE [peroxisome]. MAR02547, no gene assigned.
- ATP [cytosol] + H2O [cytosol] + propanoyl-CoA [cytosol] => ADP [cytosol] + H+ [cytosol] + Pi [cytosol] + propanoyl-CoA [peroxisome]. MAR03008, encoded by IDH3G or PDZD4 or ABCD1 or SLC6A8 or PNCK or DUSP9 or SSR4 or SRPK3 or BCAP31 or PLXNB3 or L1CAM. PMID 18619829. Closed in the default model.
- propanoyl-CoA [cytosol] <=> propanoyl-CoA [peroxisome]. MAR05362, no gene assigned.
- (13Z)-eicosenoyl-CoA [cytosol] + ATP [cytosol] + H2O [cytosol] => (13Z)-eicosenoyl-CoA [peroxisome] + ADP [cytosol] + H+ [cytosol] + Pi [cytosol]. MAR03017, encoded by IDH3G or PDZD4 or ABCD1 or SLC6A8 or PNCK or DUSP9 or SSR4 or SRPK3 or BCAP31 or PLXNB3 or L1CAM. PMID 18619829.
- tricosanoyl-CoA [cytosol] => tricosanoyl-CoA [peroxisome]. MAR03018, encoded by ABCD1. Closed in the default model.
- (15Z)-tetracosenoyl-CoA [cytosol] => (15Z)-tetracosenoyl-CoA [peroxisome]. MAR03020, encoded by ABCD1.
- 12,15,18,21-tetracosatetraenoyl-CoA [cytosol] => 12,15,18,21-tetracosatetraenoyl-CoA [peroxisome]. MAR03021, encoded by ABCD1. Closed in the default model.
- hexacosanoyl-CoA [cytosol] <=> hexacosanoyl-CoA [peroxisome]. MAR03022, encoded by ABCD1. PMID 18757502.
- hexacosenoyl-CoA [cytosol] => hexacosenoyl-CoA [peroxisome]. MAR03023, encoded by ABCD1.